Metabolic pathways - Paenibacillus dendritiformis (part 6 of 8)
KEGG pathway pdy01100
Organism: Paenibacillus dendritiformis (Prokaryotes > Bacteria > Bacilli > Paenibacillus)
Derived from the reference map by orthology, which does not show that the pathway is active here.
Only part of this genome's gene assignments is listed here.

Further reactions:
  Propanoyl-CoA <=> 2-Methylacetoacetyl-CoA. Propanoyl-CoA + Acetyl-CoA <=> CoA + 2-Methylacetoacetyl-CoA (R00927, EC 2.3.1.16). Catalysed by acetyl-CoA acyltransferase: QJQ58_17390.
  Propanoyl-CoA <=> Enzyme N6-(S-propyldihydrolipoyl)lysine. Propanoyl-CoA + Enzyme N6-(dihydrolipoyl)lysine <=> CoA + Enzyme N6-(S-propyldihydrolipoyl)lysine (R10998, EC 2.3.1.168). Catalysed by 2-oxoisovalerate dehydrogenase E2 component (dihydrolipoyl transacylase): QJQ58_03760, QJQ58_06990.
  L-Glutamate <=> L-Glutamine. L-Glutamine + H2O <=> L-Glutamate + Ammonia (R00256, EC 3.5.1.2, 6.3.5.5). Catalysed by glutaminase: glsA (QJQ58_10905); carbamoyl-phosphate synthase large subunit: QJQ58_00795, carB; carbamoyl-phosphate synthase small subunit: QJQ58_12570; phosphoribosylformylglycinamidine synthase subunit PurQ / glutaminase: purQ.
  2-Oxoglutaramate <=> 2-Oxoglutarate. 2-Oxoglutaramate + H2O <=> 2-Oxoglutarate + Ammonia (R00269, EC 3.5.1.3). Catalysed by omega-amidase: QJQ58_04500.
  L-Glutamate <=> D-Glutamate (R00260, EC 5.1.1.3). Catalysed by glutamate racemase: racE (QJQ58_00940).
  2-Oxoglutarate <=> L-Glutamate. 2 L-Glutamate + NADP+ <=> L-Glutamine + 2-Oxoglutarate + NADPH + H+ (R00114, EC 1.4.1.13). Catalysed by glutamate synthase (NADPH) large chain: gltB; glutamate synthase (NADPH) small chain: QJQ58_05050.
  L-Glutamate <=> (S)-1-Pyrroline-5-carboxylate. (S)-1-Pyrroline-5-carboxylate + NAD+ + 2 H2O <=> L-Glutamate + NADH + H+ (R00707, EC 1.2.1.88). Catalysed by 1-pyrroline-5-carboxylate dehydrogenase: pruA.
  2-Oxoglutarate <=> L-Glutamate. L-Glutamate + NAD+ + H2O <=> 2-Oxoglutarate + Ammonia + NADH + H+ (R00243, EC 1.4.1.2). Catalysed by glutamate dehydrogenase: QJQ58_04040, QJQ58_20910.
  L-erythro-4-Hydroxyglutamate <=> L-1-Pyrroline-3-hydroxy-5-carboxylate. L-1-Pyrroline-3-hydroxy-5-carboxylate + NAD+ + 2 H2O <=> L-erythro-4-Hydroxyglutamate + NADH + H+ (R04444, EC 1.2.1.88). Catalysed by 1-pyrroline-5-carboxylate dehydrogenase: pruA.
  L-erythro-4-Hydroxyglutamate <=> L-1-Pyrroline-3-hydroxy-5-carboxylate. L-1-Pyrroline-3-hydroxy-5-carboxylate + NADP+ + 2 H2O <=> L-erythro-4-Hydroxyglutamate + NADPH + H+ (R04445, EC 1.2.1.88). Catalysed by 1-pyrroline-5-carboxylate dehydrogenase: pruA.
  L-erythro-4-Hydroxyglutamate <=> L-4-Hydroxyglutamate semialdehyde. L-erythro-4-Hydroxyglutamate + NADH + H+ <=> L-4-Hydroxyglutamate semialdehyde + NAD+ + H2O (R05051, EC 1.2.1.88). Catalysed by 1-pyrroline-5-carboxylate dehydrogenase: pruA.
  Glyoxylate <=> Glycolate. Glycolate + Acceptor <=> Glyoxylate + Reduced acceptor (R00476, EC 1.1.99.14). Catalysed by glycolate dehydrogenase FAD-linked subunit: QJQ58_11655; glycolate dehydrogenase iron-sulfur subunit: QJQ58_11650.
  Pyridoxine <=> Pyridoxine phosphate. ATP + Pyridoxine <=> ADP + Pyridoxine phosphate (R01909, EC 2.7.1.35). Catalysed by pyridoxine kinase: pdxK (QJQ58_21480).
  Glycine <=> L-2-Amino-3-oxobutanoic acid. Acetyl-CoA + Glycine <=> CoA + L-2-Amino-3-oxobutanoic acid (R00371, EC 2.3.1.29). Catalysed by glycine C-acetyltransferase: QJQ58_18810.
  L-Threonine <=> L-2-Amino-3-oxobutanoic acid. L-Threonine + NAD+ <=> L-2-Amino-3-oxobutanoic acid + NADH + H+ (R01465, EC 1.1.1.103). Catalysed by threonine 3-dehydrogenase: tdh (QJQ58_18815).
  Ammonia <=> Hydroxylamine. Ammonia + NAD+ + H2O <=> Hydroxylamine + NADH + H+ (R00143, EC 1.7.99.1). Catalysed by hydroxylamine reductase: hcp (QJQ58_20630).
  Ammonia <=> Carbamoyl phosphate. ATP + Ammonia + HCO3- <=> ADP + Carbamoyl phosphate + H2O (R00150, EC 2.7.2.2). Catalysed by carbamate kinase: arcC (QJQ58_02545), arcC (QJQ58_10445), arcC (QJQ58_15825).
  Carbamoyl phosphate + Oxamate <=> Oxalureate. Carbamoyl phosphate + Oxamate <=> Orthophosphate + Oxalureate (R02937, EC 2.1.3.5). Catalysed by oxamate carbamoyltransferase subunit AllF: fdrA (QJQ58_02530), fdrA (QJQ58_15840); oxamate carbamoyltransferase subunit AllG: QJQ58_02535.
  alpha-Aminopropiononitrile <=> Alanine. alpha-Aminopropiononitrile + 2 H2O <=> Alanine + Ammonia (R03542, EC 3.5.5.1). Catalysed by nitrilase: QJQ58_05630.
  gamma-Amino-gamma-cyanobutanoate <=> Glutamate. gamma-Amino-gamma-cyanobutanoate + 2 H2O <=> Glutamate + Ammonia (R01887, EC 3.5.5.1). Catalysed by nitrilase: QJQ58_05630.
  Acetate <=> Acetyl adenylate. ATP + Acetate <=> Diphosphate + Acetyl adenylate (R00316, EC 6.2.1.1). Catalysed by acetyl-CoA synthetase: acsA.
  Acetyl adenylate <=> Acetyl-CoA. Acetyl adenylate + CoA <=> AMP + Acetyl-CoA (R00236, EC 6.2.1.1). Catalysed by acetyl-CoA synthetase: acsA.
  Acetaldehyde <=> Acetate. Acetaldehyde + NAD+ + H2O <=> Acetate + NADH + H+ (R00710, EC 1.2.1.3). Catalysed by aldehyde dehydrogenase (NAD+): QJQ58_08105, QJQ58_15405.
  alpha-D-Ribose 1,2-cyclic phosphate 5-phosphate <=> D-Ribose 1,5-bisphosphate. alpha-D-Ribose 1,2-cyclic phosphate 5-phosphate + H2O <=> D-Ribose 1,5-bisphosphate (R10205, EC 3.1.4.55). Catalysed by phosphoribosyl 1,2-cyclic phosphate phosphodiesterase: QJQ58_28105.
  Pyruvate <=> Acetyl-CoA. Acetyl-CoA + Formate <=> CoA + Pyruvate (R00212, EC 2.3.1.54). Catalysed by formate C-acetyltransferase: pflB (QJQ58_03200).
  Pyruvate <=> (S)-Lactate. (S)-Lactate + NAD+ <=> Pyruvate + NADH + H+ (R00703, EC 1.1.1.27). Catalysed by L-lactate dehydrogenase: QJQ58_10960.
  Pyruvate <=> L-Cysteine. L-Cysteine + H2O <=> Hydrogen sulfide + Pyruvate + Ammonia (R00782, EC 4.4.1.13). Catalysed by cysteine-S-conjugate beta-lyase: QJQ58_29965; cysteine-S-conjugate beta-lyase: QJQ58_05180.
  L-Cystine <=> Thiocysteine. L-Cystine + H2O <=> Pyruvate + Ammonia + Thiocysteine (R02408, EC 4.4.1.13). Catalysed by cysteine-S-conjugate beta-lyase: QJQ58_29965; cysteine-S-conjugate beta-lyase: QJQ58_05180.
  D-Alanine <=> D-Alanyl-D-alanine. ATP + 2 D-Alanine <=> ADP + Orthophosphate + D-Alanyl-D-alanine (R01150, EC 6.3.2.4). Catalysed by D-alanine-D-alanine ligase: QJQ58_18965, QJQ58_19710.
  Pyruvate <=> Mercaptopyruvate. Mercaptopyruvate + Thioredoxin <=> Hydrogen sulfide + Pyruvate + Thioredoxin disulfide (R03105, EC 2.8.1.2). Catalysed by thiosulfate/3-mercaptopyruvate sulfurtransferase: QJQ58_22180.
  L-Cysteine <=> D-Cysteine (R00903, EC 5.1.1.10). Catalysed by amino-acid racemase: QJQ58_07580.
  L-Cysteine + [Enzyme]-cysteine <=> [Enzyme]-S-sulfanylcysteine. [Enzyme]-cysteine + L-Cysteine <=> [Enzyme]-S-sulfanylcysteine + L-Alanine (R07460, EC 2.8.1.7). Catalysed by cysteine desulfurase: QJQ58_12850, QJQ58_14085.
  Phosphoenolpyruvate <=> Pyruvate. Nucleoside triphosphate + Pyruvate <=> NDP + Phosphoenolpyruvate (R02320, EC 2.7.1.40). Catalysed by pyruvate kinase: pyk.
  Oxaloacetate <=> L-Aspartate. L-Aspartate + H2O + Oxygen <=> Oxaloacetate + Ammonia + Hydrogen peroxide (R00357, EC 1.4.3.16). Catalysed by L-aspartate oxidase: nadB.
  L-Threonine O-3-phosphate <=> D-1-Aminopropan-2-ol O-phosphate. L-Threonine O-3-phosphate <=> D-1-Aminopropan-2-ol O-phosphate + CO2 (R06530, EC 4.1.1.81). Catalysed by threonine-phosphate decarboxylase: cobD (QJQ58_28140).
  Glyoxylate <=> Glycolate. Glycolate + NAD+ <=> Glyoxylate + NADH + H+ (R00717, EC 1.1.1.29). Catalysed by glycerate dehydrogenase: QJQ58_26760.
  2-Oxoglutarate <=> Succinyl-CoA. 2-Oxoglutarate + CoA + NAD+ <=> Succinyl-CoA + CO2 + NADH + H+ (R08549, EC 1.2.1.105). Catalysed by 2-oxoglutarate dehydrogenase E1 component: QJQ58_20995; dihydrolipoyl dehydrogenase: lpdA; 2-oxoglutarate dehydrogenase E2 component (dihydrolipoamide succinyltransferase): odhB.
  D-Glutamate <=> D-Glutamine. D-Glutamine + H2O <=> D-Glutamate + Ammonia (R01579, EC 3.5.1.2). Catalysed by glutaminase: glsA; phosphoribosylformylglycinamidine synthase subunit PurQ / glutaminase: purQ.
  L-Glutamine <=> D-Glutamine (R00579, EC 5.1.1.10). Catalysed by amino-acid racemase: QJQ58_07580.
  5'-Methylthioadenosine <=> 5'-S-Methyl-5'-thioinosine. 5'-Methylthioadenosine + H2O <=> 5'-S-Methyl-5'-thioinosine + Ammonia (R09660, EC 3.5.4.31). Catalysed by 5-methylthioadenosine/S-adenosylhomocysteine deaminase: QJQ58_04410, QJQ58_05755.
  2-Hydroxy-6-oxoocta-2,4,7-trienoate <=> 3-Vinylcatechol. 3-Vinylcatechol + Oxygen <=> 2-Hydroxy-6-oxoocta-2,4,7-trienoate (R05404, EC 1.13.11.2). Catalysed by catechol 2,3-dioxygenase: QJQ58_23350.
  2-Methylpropanoyl-CoA <=> 2-Methylprop-2-enoyl-CoA. 2-Methylpropanoyl-CoA + Acceptor <=> 2-Methylprop-2-enoyl-CoA + Reduced acceptor (R02661, EC 1.3.8.7). Catalysed by acyl-CoA dehydrogenase: QJQ58_19005.
  2-Methylprop-2-enoyl-CoA <=> (S)-3-Hydroxyisobutyryl-CoA. 2-Methylprop-2-enoyl-CoA + H2O <=> (S)-3-Hydroxyisobutyryl-CoA (R04224, EC 4.2.1.17). Catalysed by enoyl-CoA hydratase: QJQ58_17485.
  (S)-Methylmalonate semialdehyde <=> Propanoyl-CoA. (S)-Methylmalonate semialdehyde + CoA + NAD+ <=> Propanoyl-CoA + CO2 + NADH + H+ (R00935, EC 1.2.1.27). Catalysed by malonate-semialdehyde dehydrogenase (acetylating) / methylmalonate-semialdehyde dehydrogenase: QJQ58_18635, iolA.
  (S)-Methylmalonate semialdehyde <=> Methylmalonate. (S)-Methylmalonate semialdehyde + NAD+ + H2O <=> Methylmalonate + NADH + H+ (R03869, EC 1.2.1.3). Catalysed by aldehyde dehydrogenase (NAD+): QJQ58_08105, QJQ58_15405.
  2-Methylpropanoyl-CoA <=> [Dihydrolipoyllysine-residue (2-methylpropanoyl)transferase] S-(2-methylpropanoyl)dihydrolipoyllysine. 2-Methylpropanoyl-CoA + Enzyme N6-(dihydrolipoyl)lysine <=> CoA + [Dihydrolipoyllysine-residue (2-methylpropanoyl)transferase] S-(2-methylpropanoyl)dihydrolipoyllysine (R02662, EC 2.3.1.168). Catalysed by 2-oxoisovalerate dehydrogenase E2 component (dihydrolipoyl transacylase): QJQ58_03760, QJQ58_06990.
  Phenylpyruvate <=> 2-Hydroxyphenylacetate. Phenylpyruvate + Oxygen <=> 2-Hydroxyphenylacetate + CO2 (R01372, EC 1.13.11.27). Catalysed by 4-hydroxyphenylpyruvate dioxygenase: hppD.
  L-Phenylalanine <=> Phenethylamine. L-Phenylalanine <=> Phenethylamine + CO2 (R00699, EC 4.1.1.28). Catalysed by aromatic-L-amino-acid/L-tryptophan decarboxylase: QJQ58_08945.
  4-Hydroxyphenylacetate <=> 3,4-Dihydroxyphenylacetate. 4-Hydroxyphenylacetate + Oxygen + NADH + H+ <=> 3,4-Dihydroxyphenylacetate + NAD+ + H2O (R02698, EC 1.14.14.9). Catalysed by 4-hydroxyphenylacetate 3-monooxygenase: hpaB (QJQ58_28920); FAD reductase [NAD(P)H]: QJQ58_08510.
  Mandelonitrile <=> Prunasin. Prunasin + H2O <=> Mandelonitrile + D-Glucose (R02558, EC 3.2.1.21). Catalysed by beta-glucosidase: QJQ58_08080, QJQ58_08085, QJQ58_18750, QJQ58_21185, QJQ58_26865.
  Prunasin <=> Amygdalin. Prunasin + D-Glucose <=> Amygdalin + H2O (R02985, EC 3.2.1.21). Catalysed by beta-glucosidase: QJQ58_08080, QJQ58_08085, QJQ58_18750, QJQ58_21185, QJQ58_26865.
  Quercetin <=> Isoquercitrin. Isoquercitrin + H2O <=> Quercetin + beta-D-Glucose (R13065, EC 3.2.1.21). Catalysed by beta-glucosidase: QJQ58_08080, QJQ58_08085, QJQ58_18750, QJQ58_21185, QJQ58_26865.
  Ferulate <=> Feruloyl-CoA. Ferulate + CoA + ATP <=> Feruloyl-CoA + Products of ATP breakdown (R05744, EC 6.2.1.34). Catalysed by trans-feruloyl-CoA synthase: QJQ58_15990.
  Itaconate <=> Itaconyl-CoA. ATP + Itaconate + CoA <=> ADP + Orthophosphate + Itaconyl-CoA (R02404, EC 6.2.1.5). Catalysed by succinyl-CoA synthetase alpha subunit: sucD; succinyl-CoA synthetase beta subunit: sucC.
  Glycerone phosphate <=> Methylglyoxal. Glycerone phosphate <=> Methylglyoxal + Orthophosphate (R01016, EC 4.2.3.3). Catalysed by methylglyoxal synthase: mgsA (QJQ58_04355).
  Glycerone phosphate <=> 2-Deoxy-5-keto-D-gluconic acid 6-phosphate. 2-Deoxy-5-keto-D-gluconic acid 6-phosphate <=> 3-Oxopropanoate + Glycerone phosphate (R05378, EC 4.1.2.29). Catalysed by 6-phospho-5-dehydro-2-deoxy-D-gluconate aldolase: fba (QJQ58_27430).
  2-Deoxy-5-keto-D-gluconic acid 6-phosphate <=> 2-Deoxy-5-keto-D-gluconic acid. 2-Deoxy-5-keto-D-gluconic acid + ATP <=> 2-Deoxy-5-keto-D-gluconic acid 6-phosphate + ADP (R05661, EC 2.7.1.92). Catalysed by 5-dehydro-2-deoxygluconokinase: iolC (QJQ58_18640), iolC (QJQ58_27435).
  D-Ribulose 5-phosphate <=> D-Ribulose. ATP + D-Ribulose <=> ADP + D-Ribulose 5-phosphate (R01526, EC 2.7.1.16). Catalysed by L-ribulokinase: QJQ58_14570.
  GTP <=> Guanosine 3'-diphosphate 5'-triphosphate. ATP + GTP <=> AMP + Guanosine 3'-diphosphate 5'-triphosphate (R00429, EC 2.7.6.5). Catalysed by GTP diphosphokinase / guanosine-3',5'-bis(diphosphate) 3'-diphosphatase: QJQ58_14170; GTP pyrophosphokinase: QJQ58_01275, QJQ58_02250, QJQ58_20405.
  Guanosine 3',5'-bis(diphosphate) <=> GDP. Guanosine 3',5'-bis(diphosphate) + H2O <=> GDP + Diphosphate (R00336, EC 3.1.7.2). Catalysed by GTP diphosphokinase / guanosine-3',5'-bis(diphosphate) 3'-diphosphatase: QJQ58_14170.
  GDP <=> GTP. GTP + Pyruvate <=> GDP + Phosphoenolpyruvate (R00430, EC 2.7.1.40). Catalysed by pyruvate kinase: pyk.
  GTP <=> 3',5'-Cyclic GMP. GTP <=> 3',5'-Cyclic GMP + Diphosphate (R00434, EC 4.6.1.1). Catalysed by adenylate cyclase: QJQ58_01245.
  Guanine <=> GMP. GMP + Diphosphate <=> Guanine + 5-Phospho-alpha-D-ribose 1-diphosphate (R01229, EC 2.4.2.22, 2.4.2.8). Catalysed by hypoxanthine phosphoribosyltransferase: hpt (QJQ58_22430); xanthine phosphoribosyltransferase: QJQ58_10860.
  Xanthine <=> Xanthosine 5'-phosphate. Xanthosine 5'-phosphate + Diphosphate <=> Xanthine + 5-Phospho-alpha-D-ribose 1-diphosphate (R02142, EC 2.4.2.22, 2.4.2.8). Catalysed by hypoxanthine phosphoribosyltransferase: hpt; xanthine phosphoribosyltransferase: QJQ58_10860.
  Xanthosine 5'-phosphate <=> Xanthosine. Xanthosine 5'-phosphate + H2O <=> Xanthosine + Orthophosphate (R02719, EC 3.1.3.5). Catalysed by 5'-nucleotidase: QJQ58_05490; 5'-nucleotidase / UDP-sugar diphosphatase: QJQ58_20670, QJQ58_28470.
  Xanthosine <=> Xanthine. Xanthosine + Orthophosphate <=> Xanthine + alpha-D-Ribose 1-phosphate (R02297, EC 2.4.2.1). Catalysed by purine-nucleoside phosphorylase: QJQ58_03860; purine-nucleoside phosphorylase: deoD.
  dGTP <=> dGMP. dGTP + H2O <=> dGMP + Diphosphate (R01855, EC 3.6.1.-). Catalysed by XTP/dITP diphosphohydrolase: QJQ58_14990.
  Deoxyguanosine <=> dGMP. dGMP + H2O <=> Deoxyguanosine + Orthophosphate (R01968, EC 3.1.3.5, 3.1.3.89). Catalysed by 5'-nucleotidase: QJQ58_05490; 5'-deoxynucleotidase: yfbR (QJQ58_00735); 5'-nucleotidase / UDP-sugar diphosphatase: QJQ58_20670, QJQ58_28470.
  Deoxyguanosine <=> Guanine. Deoxyguanosine + Orthophosphate <=> Guanine + 2-Deoxy-D-ribose 1-phosphate (R01969, EC 2.4.2.1). Catalysed by purine-nucleoside phosphorylase: QJQ58_03860; purine-nucleoside phosphorylase: deoD.
  GTP <=> dGTP. GTP + Formate <=> dGTP + CO2 + H2O (R11633, EC 1.1.98.6). Catalysed by ribonucleoside-triphosphate reductase (formate): QJQ58_14070.
  Dihydrofolate <=> Folate. Dihydrofolate + NAD+ <=> Folate + NADH + H+ (R02235, EC 1.5.1.3). Catalysed by dihydrofolate reductase: QJQ58_05045.
  Folate <=> Tetrahydrofolate. Tetrahydrofolate + 2 NAD+ <=> Folate + 2 NADH + 2 H+ (R00937, EC 1.5.1.3). Catalysed by dihydrofolate reductase: QJQ58_05045.
  Tetrahydrofolate <=> 10-Formyltetrahydrofolate. 10-Formyltetrahydrofolate + H2O <=> Formate + Tetrahydrofolate (R00944, EC 3.5.1.10). Catalysed by formyltetrahydrofolate deformylase: purU (QJQ58_28040).
  Folinic acid <=> 5,10-Methenyltetrahydrofolate. ATP + Folinic acid + H+ <=> ADP + Orthophosphate + 5,10-Methenyltetrahydrofolate (R02301, EC 6.3.3.2). Catalysed by 5-formyltetrahydrofolate cyclo-ligase: QJQ58_27225.
  Tetrahydrofolate <=> 10-Formyltetrahydrofolate. L-Methionyl-tRNA + 10-Formyltetrahydrofolate <=> Tetrahydrofolate + N-Formylmethionyl-tRNA (R03940, EC 2.1.2.9). Catalysed by methionyl-tRNA formyltransferase: fmt (QJQ58_12185).
  Tetrahydrofolate <=> 5,10-Methenyltetrahydrofolate. 5'-Phosphoribosylglycinamide + 5,10-Methenyltetrahydrofolate + H2O <=> 5'-Phosphoribosyl-N-formylglycinamide + Tetrahydrofolate (R04326, EC 2.1.2.2). Catalysed by phosphoribosylglycinamide formyltransferase 1: purN.
  Folate <=> Tetrahydrofolate. Tetrahydrofolate + 2 NADP+ <=> Folate + 2 NADPH + 2 H+ (R00940, EC 1.5.1.3). Catalysed by dihydrofolate reductase: QJQ58_05045.
  Dihydrofolate <=> Folate. Dihydrofolate + NADP+ <=> Folate + NADPH + H+ (R02236, EC 1.5.1.3). Catalysed by dihydrofolate reductase: QJQ58_05045.
  L-Methionine <=> Methanethiol. O-Acetyl-L-homoserine + Methanethiol <=> L-Methionine + Acetate (R00651, EC 2.5.1.49). Catalysed by O-acetylhomoserine (thiol)-lyase: QJQ58_14985.
  Thiosulfate <=> Sulfite. Thiosulfate + Cyanide ion <=> Sulfite + Thiocyanate (R01931, EC 2.8.1.1). Catalysed by thiosulfate/3-mercaptopyruvate sulfurtransferase: QJQ58_22180.
  P1,P4-Bis(5'-adenosyl)tetraphosphate <=> ADP. P1,P4-Bis(5'-adenosyl)tetraphosphate + H2O <=> 2 ADP (R00125, EC 3.6.1.41). Catalysed by bis(5'-nucleosyl)-tetraphosphatase (symmetrical): yqeK (QJQ58_13255).
  Adenosine <=> Adenine. Adenosine + Orthophosphate <=> Adenine + alpha-D-Ribose 1-phosphate (R01561, EC 2.4.2.1). Catalysed by purine-nucleoside phosphorylase: QJQ58_03860; purine-nucleoside phosphorylase: deoD; purine-nucleoside/S-methyl-5'-thioadenosine phosphorylase / adenosine deaminase: pgeF.
  AMP <=> Adenine. AMP + Diphosphate <=> Adenine + 5-Phospho-alpha-D-ribose 1-diphosphate (R00190, EC 2.4.2.7). Catalysed by adenine phosphoribosyltransferase: QJQ58_14180.
  ATP <=> 3',5'-Cyclic AMP. ATP <=> 3',5'-Cyclic AMP + Diphosphate (R00089, EC 4.6.1.1). Catalysed by adenylate cyclase: QJQ58_01245.
  dATP <=> dADP. dATP + Pyruvate <=> dADP + Phosphoenolpyruvate (R01138, EC 2.7.1.40). Catalysed by pyruvate kinase: pyk.
  dADP <=> dAMP. ATP + dAMP <=> ADP + dADP (R01547, EC 2.7.4.3). Catalysed by adenylate kinase: QJQ58_25730.
  dAMP <=> Deoxyadenosine. dAMP + H2O <=> Deoxyadenosine + Orthophosphate (R02088, EC 3.1.3.5, 3.1.3.89). Catalysed by 5'-nucleotidase: QJQ58_05490; 5'-deoxynucleotidase: yfbR; 5'-nucleotidase / UDP-sugar diphosphatase: QJQ58_20670, QJQ58_28470.
  Deoxyadenosine <=> Adenine. Deoxyadenosine + Orthophosphate <=> Adenine + 2-Deoxy-D-ribose 1-phosphate (R02557, EC 2.4.2.1). Catalysed by purine-nucleoside phosphorylase: QJQ58_03860; purine-nucleoside phosphorylase: deoD.
  ATP <=> dATP. ATP + Formate <=> dATP + CO2 + H2O (R11634, EC 1.1.98.6). Catalysed by ribonucleoside-triphosphate reductase (formate): QJQ58_14070.
  L-Methionine <=> L-Methionine S-oxide. L-Methionine + Thioredoxin disulfide + H2O <=> L-Methionine S-oxide + Thioredoxin (R02025, EC 1.8.4.14). Catalysed by L-methionine (R)-S-oxide reductase: QJQ58_20635.
  Cob(I)yrinate a,c diamide <=> Adenosyl cobyrinate a,c diamide. Cob(I)yrinate a,c diamide + ATP <=> Adenosyl cobyrinate a,c diamide + Triphosphate (R05220, EC 2.5.1.17). Catalysed by cob(I)alamin adenosyltransferase: QJQ58_03120, QJQ58_29915.
  1-(5'-Phosphoribosyl)-5-amino-4-imidazolecarboxamide <=> 5-Amino-4-imidazolecarboxyamide. 1-(5'-Phosphoribosyl)-5-amino-4-imidazolecarboxamide + Diphosphate <=> 5-Amino-4-imidazolecarboxyamide + 5-Phospho-alpha-D-ribose 1-diphosphate (R04378, EC 2.4.2.7). Catalysed by adenine phosphoribosyltransferase: QJQ58_14180.
  Hypoxanthine <=> Adenine. Adenine + H2O <=> Hypoxanthine + Ammonia (R01244, EC 3.5.4.2). Catalysed by adenine deaminase: QJQ58_18665, ade (QJQ58_19820), QJQ58_27610.
  Hypoxanthine <=> Deoxyinosine. Deoxyinosine + Orthophosphate <=> Hypoxanthine + 2-Deoxy-D-ribose 1-phosphate (R02748, EC 2.4.2.1). Catalysed by purine-nucleoside phosphorylase: QJQ58_03860; purine-nucleoside phosphorylase: deoD.
  IMP <=> Hypoxanthine. IMP + Diphosphate <=> Hypoxanthine + 5-Phospho-alpha-D-ribose 1-diphosphate (R01132, EC 2.4.2.8). Catalysed by hypoxanthine phosphoribosyltransferase: hpt.
  Dimethylallyl diphosphate <=> tRNA containing 6-isopentenyladenosine. Dimethylallyl diphosphate + tRNA adenine <=> Diphosphate + tRNA containing 6-isopentenyladenosine (R01122, EC 2.5.1.75). Catalysed by tRNA dimethylallyltransferase: miaA (QJQ58_04745).
  3-Methyl-2-oxobutanoic acid <=> [Dihydrolipoyllysine-residue (2-methylpropanoyl)transferase] S-(2-methylpropanoyl)dihydrolipoyllysine. 3-Methyl-2-oxobutanoic acid + Enzyme N6-(lipoyl)lysine <=> [Dihydrolipoyllysine-residue (2-methylpropanoyl)transferase] S-(2-methylpropanoyl)dihydrolipoyllysine + CO2 (R01701, EC 1.2.4.4). Catalysed by 2-oxoisovalerate dehydrogenase E1 component subunit alpha: QJQ58_03750, QJQ58_06980, pdhA; 2-oxoisovalerate dehydrogenase E1 component subunit beta: QJQ58_03755, QJQ58_06985, QJQ58_17545.
  2-Oxobutanoate <=> Propanoyl-CoA. 2 Oxidized ferredoxin + 2-Oxobutanoate + CoA <=> 2 Reduced ferredoxin + Propanoyl-CoA + CO2 + 2 H+ (R01199, EC 1.2.7.1). Catalysed by pyruvate ferredoxin oxidoreductase alpha subunit: QJQ58_13890; pyruvate ferredoxin oxidoreductase gamma subunit: QJQ58_13895.
  2-Oxobutanoate <=> Propanoyl-CoA. 2-Oxobutanoate + CoA <=> Propanoyl-CoA + Formate (R06987, EC 2.3.1.54). Catalysed by formate C-acetyltransferase: pflB.
  2-Oxobutanoate <=> 2-(alpha-Hydroxypropyl)thiamine diphosphate. 2-Oxobutanoate + Thiamin diphosphate <=> 2-(alpha-Hydroxypropyl)thiamine diphosphate + CO2 (R10996, EC 1.2.4.4). Catalysed by 2-oxoisovalerate dehydrogenase E1 component subunit alpha: QJQ58_03750, QJQ58_06980, pdhA; 2-oxoisovalerate dehydrogenase E1 component subunit beta: QJQ58_03755, QJQ58_06985, QJQ58_17545.
  2-(alpha-Hydroxypropyl)thiamine diphosphate <=> Enzyme N6-(S-propyldihydrolipoyl)lysine. 2-(alpha-Hydroxypropyl)thiamine diphosphate + Enzyme N6-(lipoyl)lysine <=> Enzyme N6-(S-propyldihydrolipoyl)lysine + Thiamin diphosphate (R10997, EC 1.2.4.4). Catalysed by 2-oxoisovalerate dehydrogenase E1 component subunit alpha: QJQ58_03750, QJQ58_06980, pdhA; 2-oxoisovalerate dehydrogenase E1 component subunit beta: QJQ58_03755, QJQ58_06985, QJQ58_17545.
  (S)-3-Methyl-2-oxopentanoic acid <=> [Dihydrolipoyllysine-residue (2-methylpropanoyl)transferase] S-(2-methylbutanoyl)dihydrolipoyllysine. (S)-3-Methyl-2-oxopentanoic acid + Enzyme N6-(lipoyl)lysine <=> [Dihydrolipoyllysine-residue (2-methylpropanoyl)transferase] S-(2-methylbutanoyl)dihydrolipoyllysine + CO2 (R04225, EC 1.2.4.4). Catalysed by 2-oxoisovalerate dehydrogenase E1 component subunit alpha: QJQ58_03750, QJQ58_06980, pdhA; 2-oxoisovalerate dehydrogenase E1 component subunit beta: QJQ58_03755, QJQ58_06985, QJQ58_17545.
  (S)-2-Methylbutanoyl-CoA <=> [Dihydrolipoyllysine-residue (2-methylpropanoyl)transferase] S-(2-methylbutanoyl)dihydrolipoyllysine. (S)-2-Methylbutanoyl-CoA + Enzyme N6-(dihydrolipoyl)lysine <=> CoA + [Dihydrolipoyllysine-residue (2-methylpropanoyl)transferase] S-(2-methylbutanoyl)dihydrolipoyllysine (R03174, EC 2.3.1.168). Catalysed by 2-oxoisovalerate dehydrogenase E2 component (dihydrolipoyl transacylase): QJQ58_03760, QJQ58_06990.
  D-Fructose <=> D-Fructose 6-phosphate. ATP + D-Fructose <=> ADP + D-Fructose 6-phosphate (R00760, EC 2.7.1.4). Catalysed by fructokinase: QJQ58_19520.
  D-Fructose 1-phosphate <=> Glycerone phosphate. D-Fructose 1-phosphate <=> Glycerone phosphate + D-Glyceraldehyde (R02568, EC 4.1.2.13). Catalysed by fructose-bisphosphate aldolase, class I: QJQ58_13705; fructose-bisphosphate aldolase, class II: fba.
  D-Fructose 1-phosphate <=> D-Fructose 1,6-bisphosphate. ATP + D-Fructose 1-phosphate <=> ADP + D-Fructose 1,6-bisphosphate (R13203, EC 2.7.1.56). Catalysed by 1-phosphofructokinase: pfkB (QJQ58_17600).
  D-Fructose <=> D-Fructose 1-phosphate. Protein N(pi)-phospho-L-histidine + D-Fructose <=> Protein histidine + D-Fructose 1-phosphate (R03232, EC 2.7.1.202). Catalysed by fructose PTS system EIIBC or EIIC component: QJQ58_17595.
  alpha-D-Glucose <=> beta-D-Glucose (R01602, EC 5.1.3.3). Catalysed by aldose 1-epimerase: QJQ58_16095.
  beta-D-Glucose <=> beta-D-Glucose 6-phosphate. ATP + beta-D-Glucose <=> ADP + beta-D-Glucose 6-phosphate (R01600, EC 2.7.1.2). Catalysed by glucokinase: QJQ58_21700, QJQ58_26780.
  alpha-D-Glucose 6-phosphate <=> alpha-D-Glucose. Protein N(pi)-phospho-L-histidine + D-Glucose <=> Protein histidine + alpha-D-Glucose 6-phosphate (R02738, EC 2.7.1.199). Catalysed by sugar PTS system EIIA component: QJQ58_19360; maltose/glucose PTS system EIICB component: ptsG (QJQ58_19340).
  CMP <=> Cytidine. CMP + H2O <=> Cytidine + Orthophosphate (R00511, EC 3.1.3.5). Catalysed by 5'-nucleotidase: QJQ58_05490; 5'-nucleotidase / UDP-sugar diphosphatase: QJQ58_20670, QJQ58_28470.
  Cytidine <=> Uridine. Cytidine + H2O <=> Uridine + Ammonia (R01878, EC 3.5.4.5). Catalysed by cytidine deaminase: QJQ58_17905.
  Uridine <=> Uracil. Uridine + H2O <=> Uracil + D-Ribose (R01080, EC 3.2.2.8). Catalysed by ribosylpyrimidine nucleosidase: QJQ58_01675; non-specific riboncleoside hydrolase: rihC (QJQ58_23435).
  Cytidine <=> Cytosine. Cytidine + H2O <=> Cytosine + D-Ribose (R02137, EC 3.2.2.8). Catalysed by ribosylpyrimidine nucleosidase: QJQ58_01675; non-specific riboncleoside hydrolase: rihC.
  Cytidine <=> Cytosine. Cytidine + Orthophosphate <=> Cytosine + alpha-D-Ribose 1-phosphate (R02296, EC 2.4.2.2). Catalysed by pyrimidine-nucleoside phosphorylase: QJQ58_03865, QJQ58_17890.
  CMP <=> Cytidine. ATP + Cytidine <=> ADP + CMP (R00513, EC 2.7.1.48). Catalysed by uridine kinase: QJQ58_13495.
  CMP <=> Cytidine. UTP + Cytidine <=> UDP + CMP (R00516). Catalysed by uridine kinase: QJQ58_13495.
  CMP <=> Cytidine. GTP + Cytidine <=> GDP + CMP (R00517, EC 2.7.1.48). Catalysed by uridine kinase: QJQ58_13495.
  CMP <=> Cytidine. dATP + Cytidine <=> dADP + CMP (R01548). Catalysed by uridine kinase: QJQ58_13495.
  CMP <=> Cytidine. dGTP + Cytidine <=> dGDP + CMP (R02091). Catalysed by uridine kinase: QJQ58_13495.
  CMP <=> Cytidine. dCTP + Cytidine <=> dCDP + CMP (R02371). Catalysed by uridine kinase: QJQ58_13495.
  CMP <=> Cytidine. dUTP + Cytidine <=> dUDP + CMP (R02372). Catalysed by uridine kinase: QJQ58_13495.
  CDP <=> CMP. ATP + CMP <=> ADP + CDP (R00512, EC 2.7.4.25). Catalysed by CMP/dCMP kinase: cmk (QJQ58_04075).
  dUDP <=> dUMP. ATP + dUMP <=> ADP + dUDP (R02098, EC 2.7.4.9). Catalysed by dTMP kinase: tmk.
  dUMP <=> dCMP. dCMP + H2O <=> dUMP + Ammonia (R01663, EC 3.5.4.12). Catalysed by dCMP deaminase: QJQ58_13220.
  dUTP <=> UTP. UTP + Formate <=> dUTP + CO2 + H2O (R11635, EC 1.1.98.6). Catalysed by ribonucleoside-triphosphate reductase (formate): QJQ58_14070.
  CTP <=> dCTP. CTP + Formate <=> dCTP + CO2 + H2O (R11636, EC 1.1.98.6). Catalysed by ribonucleoside-triphosphate reductase (formate): QJQ58_14070.
  L-Serine <=> D-Serine (R00589, EC 5.1.1.10). Catalysed by amino-acid racemase: QJQ58_07580.
  L-Serine <=> Dehydroalanine. L-Serine <=> Dehydroalanine + H2O (R00590, EC 4.3.1.17). Catalysed by L-serine dehydratase: sdaAA, sdaAB.
  L-Serine <=> 5,10-Methylenetetrahydromethanopterin. L-Serine + 5,6,7,8-Tetrahydromethanopterin <=> 5,10-Methylenetetrahydromethanopterin + Glycine + H2O (R09099, EC 2.1.2.1). Catalysed by glycine hydroxymethyltransferase: glyA.
  Chitin <=> N-Acetyl-D-glucosamine. Chitin + H2O <=> N-Acetyl-D-glucosamine + Chitin (R01206, EC 3.2.1.14). Catalysed by chitinase: QJQ58_07545, QJQ58_10295, QJQ58_17190.
  Chitin <=> Chitobiose. Chitin + H2O <=> Chitobiose + Chitin (R02334, EC 3.2.1.14). Catalysed by chitinase: QJQ58_07545, QJQ58_10295, QJQ58_17190.
  Chitobiose <=> N-Acetyl-D-glucosamine. Chitobiose + H2O <=> 2 N-Acetyl-D-glucosamine (R00022, EC 3.2.1.52). Catalysed by beta-N-acetylhexosaminidase: nagZ (QJQ58_03260), QJQ58_04505; hexosaminidase: QJQ58_00020, QJQ58_24180.
  Uroporphyrinogen I <=> Coproporphyrinogen I. Uroporphyrinogen I <=> Coproporphyrinogen I + 4 CO2 (R04972, EC 4.1.1.37). Catalysed by uroporphyrinogen decarboxylase: hemE.
  Heme <=> Heme O. Heme + H2O + trans,trans-Farnesyl diphosphate <=> Heme O + Diphosphate (R07411, EC 2.5.1.141). Catalysed by heme o synthase: cyoE (QJQ58_16060), cyoE (QJQ58_26225).
  Heme O <=> Heme A. Heme O + H2O + 2 Acceptor <=> Heme A + 2 Reduced acceptor (R07412, EC 1.17.99.9). Catalysed by heme a synthase: QJQ58_05640, QJQ58_15925.
  Hydroxyproline <=> L-1-Pyrroline-3-hydroxy-5-carboxylate. Hydroxyproline + NAD+ <=> L-1-Pyrroline-3-hydroxy-5-carboxylate + NADH + H+ (R03291, EC 1.5.1.2). Catalysed by pyrroline-5-carboxylate reductase: proC.
  Hydroxyproline <=> L-1-Pyrroline-3-hydroxy-5-carboxylate. Hydroxyproline + NADP+ <=> L-1-Pyrroline-3-hydroxy-5-carboxylate + NADPH + H+ (R03293, EC 1.5.1.2). Catalysed by pyrroline-5-carboxylate reductase: proC.
  alpha-D-Ribose 1-phosphate <=> D-Ribose 5-phosphate (R01057, EC 5.4.2.2, 5.4.2.7). Catalysed by phosphoglucomutase: QJQ58_20505; phosphopentomutase: QJQ58_00570.
  UMP <=> Uridine. UMP + H2O <=> Uridine + Orthophosphate (R00963, EC 3.1.3.5). Catalysed by 5'-nucleotidase: QJQ58_05490; 5'-nucleotidase / UDP-sugar diphosphatase: QJQ58_20670, QJQ58_28470.
  UMP <=> Uracil. UMP + Diphosphate <=> Uracil + 5-Phospho-alpha-D-ribose 1-diphosphate (R00966, EC 2.4.2.9). Catalysed by uracil phosphoribosyltransferase: upp (QJQ58_24630); pyrimidine operon attenuation protein / uracil phosphoribosyltransferase: pyrR (QJQ58_12585).
  UMP <=> Uridine. UTP + Uridine <=> UDP + UMP (R00967). Catalysed by uridine kinase: QJQ58_13495.
  UMP <=> Uridine. GTP + Uridine <=> GDP + UMP (R00968, EC 2.7.1.48). Catalysed by uridine kinase: QJQ58_13495.
  UMP <=> Uridine. ITP + Uridine <=> IDP + UMP (R00970). Catalysed by uridine kinase: QJQ58_13495.
  UMP <=> Uridine. dGTP + Uridine <=> dGDP + UMP (R01880). Catalysed by uridine kinase: QJQ58_13495.
  UMP <=> Uridine. dTTP + Uridine <=> dTDP + UMP (R02097). Catalysed by uridine kinase: QJQ58_13495.
  UMP <=> Uridine. dCTP + Uridine <=> dCDP + UMP (R02327). Catalysed by uridine kinase: QJQ58_13495.
